AGORA2 Campylobacter jejuni subsp jejuni 6399: Zeatin biosynthesis
Organism: Campylobacter jejuni subsp jejuni 6399
4 reactions and 4 genes.

reaction | equation | compartment | EC | gene rule | PMID
2-Isopentenyl-diphosphate:ATP delta2-isopentenyltransferase | ATP + Dimethylallyl diphosphate + H+ <-> Isopentenyladenosine-5-triphosphate + Diphosphate | cytosol | - | WP_002858587.1 or CJMHH3_RS03915 | -
O-Acetyl-L-serine acetate-lyase (adding N6-substituted adenine) | O-Acetyl-L-serine + trans-Zeatin <-> Acetate + H+ + Lupinate | cytosol | - | WP_002852215.1 | -
2-Isopentenyl-diphosphate:ADP delta2-isopentenyltransferase | ADP + Dimethylallyl diphosphate + H+ <-> Isopnetenyladenosine-5-diphosphate + Diphosphate | cytosol | - | CJMHH3_RS03915 or WP_002858587.1 | -
Thiazole tautomerase (TenI) | 2-[(2R,5Z)-2-Carboxy-4-methylthiazol-5(2H)-ylidene]ethyl phosphate <-> 4-Methyl-5-[2-(phosphonooxy)ethyl]-1,3-thiazole-2-carboxylate | cytosol | - | 1111074.3.1108_3.peg | -

Genes: WP_002858587.1, CJMHH3_RS03915, WP_002852215.1, 1111074.3.1108_3.peg